Transport [erm, er] in Saccharomyces cerevisiae S288C
Subsystem of Model Exported from COBRA Toolbox (hongzhonglu/yeast_GEM_multi_omics_analysis), a genome-scale metabolic model of Saccharomyces cerevisiae S288C. It holds 4 reactions.

- lignoceric acid (s_2869) <=> lignoceric acid (s_1085) in the cytoplasm. lignoceric acid transport, ER membrane-ER, no gene assigned.
- cerotic acid (s_2870) <=> cerotic acid (s_0507) in the cytoplasm. cerotic acid transport, ER membrane-ER, no gene assigned.
- ergosterol (s_0667) <=> ergosterol (s_3441) in the cytoplasm. ergosterol transport, ER-ER membrane, no gene assigned.
- phosphate (s_1323) => phosphate (s_2966) in the cytoplasm. phosphate transport, ER-ER membrane, no gene assigned.